Pathway: Metabolic pathways - Drosophila virilis (part 9 of 9)
KEGG pathway dvi01100
Organism: Drosophila virilis (Eukaryotes > Animals > Insects > Diptera)
Genes are placed on KEGG's reference pathway by orthology. The organism may not use every step.

Further reactions:
* Protein lysine <=> Protein N6-methyl-L-lysine. Protein lysine + S-Adenosyl-L-methionine <=> Protein N6-methyl-L-lysine + S-Adenosyl-L-homocysteine (R03875, EC 2.1.1.354, 2.1.1.355, 2.1.1.356, 2.1.1.357, 2.1.1.359, 2.1.1.360, 2.1.1.361, 2.1.1.367, 2.1.1.60). Catalysed by [histone H3]-lysine9 N-methyltransferase (ecotropic virus integration site 1 protein): ham (6629252); [histone H3]-lysine4 N-trimethyltransferase MLL1: trx (6630169); [histone H3]-lysine9 N-trimethyltransferase EHMT: G9a (6633588); [histone H3]-lysine4 N-trimethyltransferase SETD1: Set1 (6629306); [histone H3]-lysine36 N-trimethyltransferase: 6623058, 6631536; [histone H3]-lysine36 N-dimethyltransferase NSD2: NSD (6632940); [histone H3]-lysine4/36 N-trimethyltransferase SMYD: Smyd3 (6634636); [histone H3]-lysine79 N-trimethyltransferase: gpp (6630054); [histone H4]-lysine20 N-methyltransferase SETD8: Set8 (6631209); [histone H3]-lysine27 N-trimethyltransferase EZH2: E(z) (6624012); calmodulin-lysine N-methyltransferase: 6628931.
* Protein N6-methyl-L-lysine <=> Protein N6,N6-dimethyl-L-lysine. S-Adenosyl-L-methionine + Protein N6-methyl-L-lysine <=> S-Adenosyl-L-homocysteine + Protein N6,N6-dimethyl-L-lysine (R04866, EC 2.1.1.354, 2.1.1.355, 2.1.1.356, 2.1.1.357, 2.1.1.359, 2.1.1.360, 2.1.1.60). Catalysed by [histone H3]-lysine4 N-trimethyltransferase MLL1: trx; [histone H3]-lysine9 N-trimethyltransferase EHMT: G9a; [histone H3]-lysine4 N-trimethyltransferase SETD1: Set1; [histone H3]-lysine36 N-trimethyltransferase: 6623058, 6631536; [histone H3]-lysine36 N-dimethyltransferase NSD2: NSD; [histone H3]-lysine4/36 N-trimethyltransferase SMYD: Smyd3; [histone H3]-lysine79 N-trimethyltransferase: gpp; [histone H3]-lysine27 N-trimethyltransferase EZH2: E(z); calmodulin-lysine N-methyltransferase: 6628931.
* Protein N6,N6-dimethyl-L-lysine <=> Protein N6,N6,N6-trimethyl-L-lysine. S-Adenosyl-L-methionine + Protein N6,N6-dimethyl-L-lysine <=> S-Adenosyl-L-homocysteine + Protein N6,N6,N6-trimethyl-L-lysine (R04867, EC 2.1.1.354, 2.1.1.355, 2.1.1.356, 2.1.1.359, 2.1.1.360, 2.1.1.366, 2.1.1.60). Catalysed by [histone H3]-lysine4 N-trimethyltransferase MLL1: trx; [histone H3]-lysine9 N-trimethyltransferase EHMT: G9a; [histone H3]-N6,N6-dimethyl-lysine9 N-methyltransferase: egg (6626333); [histone H3]-lysine4 N-trimethyltransferase SETD1: Set1; [histone H3]-lysine36 N-trimethyltransferase: 6623058, 6631536; [histone H3]-lysine36 N-dimethyltransferase NSD2: NSD; [histone H3]-lysine4/36 N-trimethyltransferase SMYD: Smyd3; [histone H3]-lysine79 N-trimethyltransferase: gpp; [histone H3]-lysine27 N-trimethyltransferase EZH2: E(z); calmodulin-lysine N-methyltransferase: 6628931.
* Glutaminyl-tRNA <=> L-Glutamyl-tRNA(Gln). Glutaminyl-tRNA + L-Glutamate + Orthophosphate + ADP <=> L-Glutamyl-tRNA(Gln) + L-Glutamine + ATP + H2O (R03905, EC 6.3.5.7). Catalysed by aspartyl-tRNA(Asn)/glutamyl-tRNA(Gln) amidotransferase subunit A: GatA (6635036); aspartyl-tRNA(Asn)/glutamyl-tRNA(Gln) amidotransferase subunit B: GatB (6634851).
* 3-Hydroxyisovaleryl-CoA <=> 3-Methylcrotonyl-CoA. 3-Hydroxyisovaleryl-CoA <=> 3-Methylcrotonyl-CoA + H2O (R04137, EC 4.2.1.17). Catalysed by enoyl-CoA hydratase: Echs1; enoyl-CoA hydratase / long-chain 3-hydroxyacyl-CoA dehydrogenase: Mtpalpha.
* 2-Acyl-1-alkyl-sn-glycero-3-phosphate <=> 1-Alkyl-2-acylglycerol. 2-Acyl-1-alkyl-sn-glycero-3-phosphate + H2O <=> 1-Alkyl-2-acylglycerol + Orthophosphate (R04162, EC 3.1.3.4). Catalysed by phospholipid phosphatase: 6622441, 6622467, 6622470, laza, wun.
* Globoside <=> alpha-D-Galactosyl-(1->4)-beta-D-galactosyl-(1->4)-beta-D-glucosyl-(1<->1)-ceramide. alpha-D-Galactosyl-(1->4)-beta-D-galactosyl-(1->4)-beta-D-glucosyl-(1<->1)-ceramide + N-Acetyl-D-galactosamine <=> Globoside + H2O (R04184, EC 3.2.1.52). Catalysed by hexosaminidase: Hexo1, Hexo2.
* (2S,3S)-3-Hydroxy-2-methylbutanoyl-CoA <=> 2-Methylacetoacetyl-CoA. (2S,3S)-3-Hydroxy-2-methylbutanoyl-CoA + NAD+ <=> 2-Methylacetoacetyl-CoA + NADH + H+ (R04203, EC 1.1.1.178, 1.1.1.35). Catalysed by 3-hydroxyacyl-CoA dehydrogenase / 3-hydroxy-2-methylbutyryl-CoA dehydrogenase: scu (6633483).
* (2S,3S)-3-Hydroxy-2-methylbutanoyl-CoA <=> 2-Methylbut-2-enoyl-CoA. (2S,3S)-3-Hydroxy-2-methylbutanoyl-CoA <=> 2-Methylbut-2-enoyl-CoA + H2O (R04204, EC 4.2.1.17). Catalysed by enoyl-CoA hydratase: Echs1; enoyl-CoA hydratase / long-chain 3-hydroxyacyl-CoA dehydrogenase: Mtpalpha.
* 2-Methylbut-2-enoyl-CoA <=> (S)-2-Methylbutanoyl-CoA. (S)-2-Methylbutanoyl-CoA + Acceptor <=> 2-Methylbut-2-enoyl-CoA + Reduced acceptor (R03172, EC 1.3.8.1, 1.3.8.5, 1.3.8.7). Catalysed by butyryl-CoA dehydrogenase: 6632349, Arc42; acyl-CoA dehydrogenase: Mcad; short-chain 2-methylacyl-CoA dehydrogenase: 6624036.
* 2-Aminoethylphosphonate <=> CMP-2-aminoethylphosphonate. CTP + 2-Aminoethylphosphonate <=> Diphosphate + CMP-2-aminoethylphosphonate (R04247, EC 2.7.7.14). Catalysed by ethanolamine-phosphate cytidylyltransferase: 6634097, 6637013.
* CMP-2-aminoethylphosphonate <=> Diacylglyceryl-2-aminoethylphosphonate. CMP-2-aminoethylphosphonate + 1,2-Diacyl-sn-glycerol <=> CMP + Diacylglyceryl-2-aminoethylphosphonate (R04920, EC 2.7.8.1). Catalysed by ethanolaminephosphotransferase: 6628880, 6633937.
* O-1-Alk-1-enyl-2-acyl-sn-glycero-3-phosphoethanolamine <=> 1-Alkyl-2-acylglycerophosphoethanolamine. 1-Alkyl-2-acylglycerophosphoethanolamine + 2 Ferrocytochrome b5 + Oxygen + 2 H+ <=> O-1-Alk-1-enyl-2-acyl-sn-glycero-3-phosphoethanolamine + 2 Ferricytochrome b5 + 2 H2O (R04571, EC 1.14.19.77). Catalysed by plasmanylethanolamine desaturase: Kua (6634008).
* O-1-Alk-1-enyl-2-acyl-sn-glycero-3-phosphoethanolamine <=> 1-Alkenyl-2-acylglycerol. O-1-Alk-1-enyl-2-acyl-sn-glycero-3-phosphoethanolamine + CMP <=> 1-Alkenyl-2-acylglycerol + CDP-ethanolamine (R07384, EC 2.7.8.1). Catalysed by ethanolaminephosphotransferase: 6628880, 6633937.
* O-1-Alk-1-enyl-2-acyl-sn-glycero-3-phosphoethanolamine <=> 2-Acyl-1-(1-alkenyl)-sn-glycero-3-phosphate. O-1-Alk-1-enyl-2-acyl-sn-glycero-3-phosphoethanolamine + H2O <=> 2-Acyl-1-(1-alkenyl)-sn-glycero-3-phosphate + Ethanolamine (R07385, EC 3.1.4.4). Catalysed by phospholipase D1/2: Pld; phospholipase D3/4: 6627469, Pld3.
* Phosphatidylinositol-3,4,5-trisphosphate <=> 1-Phosphatidyl-D-myo-inositol 4,5-bisphosphate. Phosphatidylinositol-3,4,5-trisphosphate + H2O <=> 1-Phosphatidyl-D-myo-inositol 4,5-bisphosphate + Orthophosphate (R04513, EC 3.1.3.67). Catalysed by phosphatidylinositol-3,4,5-trisphosphate 3-phosphatase and dual-specificity protein phosphatase PTEN: Pten.
* Phosphatidylinositol-3,4,5-trisphosphate <=> 1-Phosphatidyl-D-myo-inositol 4,5-bisphosphate. ATP + 1-Phosphatidyl-D-myo-inositol 4,5-bisphosphate <=> ADP + Phosphatidylinositol-3,4,5-trisphosphate (R04545, EC 2.7.1.153). Catalysed by phosphatidylinositol-4,5-bisphosphate 3-kinase catalytic subunit alpha/beta/delta: Pi3K92E (6629966).
* D-Galactosyl-N-acetyl-D-galactosaminyl-(N-acetylneuraminyl)-D-galactosyl-D-glucosylceramide <=> N-Acetyl-D-galactosaminyl-(N-acetylneuraminyl)-D-galactosyl-D-glucosylceramide. D-Galactosyl-N-acetyl-D-galactosaminyl-(N-acetylneuraminyl)-D-galactosyl-D-glucosylceramide + H2O <=> N-Acetyl-D-galactosaminyl-(N-acetylneuraminyl)-D-galactosyl-D-glucosylceramide + D-Galactose (R04633, EC 3.2.1.23). Catalysed by beta-galactosidase: Gal, Ect3.
* N-Acetyl-D-galactosaminyl-(N-acetylneuraminyl)-D-galactosyl-D-glucosylceramide <=> GM3. N-Acetyl-D-galactosaminyl-(N-acetylneuraminyl)-D-galactosyl-D-glucosylceramide + H2O <=> GM3 + N-Acetyl-D-galactosamine (R04586, EC 3.2.1.52). Catalysed by hexosaminidase: Hexo1, Hexo2.
* 5-Hydroxyindoleacetaldehyde <=> 5-Hydroxyindoleacetate. 5-Hydroxyindoleacetaldehyde + NAD+ + H2O <=> 5-Hydroxyindoleacetate + H+ + NADH (R04903, EC 1.2.1.3). Catalysed by aldehyde dehydrogenase (NAD+): 6630574, Aldh; aldehyde dehydrogenase family 7 member A1: Aldh7A1.
* 5-Hydroxykynurenamine <=> 4,6-Dihydroxyquinoline. 5-Hydroxykynurenamine + H2O + Oxygen <=> 4,6-Dihydroxyquinoline + Ammonia + Hydrogen peroxide + H2O (R04908, EC 1.4.3.4). Catalysed by monoamine oxidase: shps.
* 5-Hydroxykynurenamine <=> 5-Hydroxykynurenine. 5-Hydroxykynurenamine + CO2 <=> 5-Hydroxykynurenine (R04909, EC 4.1.1.28). Catalysed by aromatic-L-amino-acid/L-tryptophan decarboxylase: Ddc.
* Se-Methyl-L-selenocysteine <=> Methaneselenol. Se-Methyl-L-selenocysteine + H2O <=> Pyruvate + Ammonia + Methaneselenol (R09366, EC 4.4.1.1, 4.4.1.13). Catalysed by kynurenine---oxoglutarate transaminase / cysteine-S-conjugate beta-lyase / glutamine---phenylpyruvate transaminase: Kyat; cystathionine gamma-lyase: 6629748, 6636636.
* L-Selenocystathionine <=> Selenohomocysteine. L-Selenocystathionine + H2O <=> Selenohomocysteine + Ammonia + Pyruvate (R04941, EC 4.4.1.13). Catalysed by kynurenine---oxoglutarate transaminase / cysteine-S-conjugate beta-lyase / glutamine---phenylpyruvate transaminase: Kyat.
* L-Selenomethionine <=> Methaneselenol. L-Selenomethionine + H2O <=> Methaneselenol + Ammonia + 2-Oxobutanoate (R04770, EC 4.4.1.1). Catalysed by cystathionine gamma-lyase: 6629748, 6636636.
* L-Selenomethionine <=> Selenomethionyl-tRNA(Met). ATP + L-Selenomethionine + tRNA(Met) <=> AMP + Diphosphate + Selenomethionyl-tRNA(Met) (R04773, EC 6.1.1.10). Catalysed by methionyl-tRNA synthetase: MetRS (6627170), MetRS-m (6630164).
* D-Urobilinogen <=> Bilirubin beta-diglucuronide. Bilirubin beta-diglucuronide + 2 H2O + 3 Reduced acceptor <=> D-Urobilinogen + 2 D-Glucuronate + 3 Acceptor (R04979, EC 3.2.1.31). Catalysed by beta-glucuronidase: 6635365.
* GA1 <=> GA2. GA1 + H2O <=> GA2 + D-Galactose (R05112, EC 3.2.1.23). Catalysed by beta-galactosidase: Gal, Ect3.
* GA2 <=> Lactosylceramide. GA2 + H2O <=> Lactosylceramide + N-Acetyl-D-galactosamine (R03492, EC 3.2.1.52). Catalysed by hexosaminidase: Hexo1, Hexo2.
* trans-3-Chloroacrylic acid <=> trans-3-Chloroallyl aldehyde. trans-3-Chloroallyl aldehyde + H2O <=> trans-3-Chloroacrylic acid + 2 H+ (R05237, EC 1.2.1.3). Catalysed by aldehyde dehydrogenase (NAD+): 6630574, Aldh.
* trans-3-Chloroallyl aldehyde <=> trans-3-Chloro-2-propene-1-ol. trans-3-Chloro-2-propene-1-ol + NAD+ <=> trans-3-Chloroallyl aldehyde + NADH + H+ (R05233, EC 1.1.1.1). Catalysed by alcohol dehydrogenase: 116651443, 116651639, 6623916, 6633890, 6634390; S-(hydroxymethyl)glutathione dehydrogenase / alcohol dehydrogenase: Fdh.
* cis-3-Chloroacrylic acid <=> cis-3-Chloroallyl aldehyde. cis-3-Chloroallyl aldehyde + H2O <=> cis-3-Chloroacrylic acid + 2 H+ (R05238, EC 1.2.1.3). Catalysed by aldehyde dehydrogenase (NAD+): 6630574, Aldh.
* cis-3-Chloroallyl aldehyde <=> cis-3-Chloro-2-propene-1-ol. cis-3-Chloro-2-propene-1-ol + NAD+ <=> cis-3-Chloroallyl aldehyde + NADH + H+ (R05234, EC 1.1.1.1). Catalysed by alcohol dehydrogenase: 116651443, 116651639, 6623916, 6633890, 6634390; S-(hydroxymethyl)glutathione dehydrogenase / alcohol dehydrogenase: Fdh.
* Chloroacetic acid <=> Chloroacetaldehyde. Chloroacetaldehyde + NAD+ + H2O <=> Chloroacetic acid + NADH + H+ (R05286, EC 1.2.1.3). Catalysed by aldehyde dehydrogenase (NAD+): 6630574, Aldh.
* Reduced riboflavin <=> Riboflavin. Reduced riboflavin + NADP+ <=> Riboflavin + NADPH + H+ (R05707, EC 1.5.1.30). Catalysed by biliverdin reductase / flavin reductase: 6630042.
* 1-Phosphatidyl-1D-myo-inositol 3,5-bisphosphate <=> 1-Phosphatidyl-1D-myo-inositol 3-phosphate. ATP + 1-Phosphatidyl-1D-myo-inositol 3-phosphate <=> ADP + 1-Phosphatidyl-1D-myo-inositol 3,5-bisphosphate (R05802, EC 2.7.1.150). Catalysed by 1-phosphatidylinositol-3-phosphate 5-kinase: fab1 (6624808).
* Forssman antigen <=> Globoside. H2O + Forssman antigen <=> N-Acetyl-D-galactosamine + Globoside (R05966, EC 3.2.1.49). Catalysed by alpha-N-acetylgalactosaminidase: 6634139, 6636321.
* L-Allothreonine <=> Glycine. L-Allothreonine <=> Glycine + Acetaldehyde (R06171, EC 4.1.2.48). Catalysed by threonine aldolase: 6630176.
* 1-(1-Alkenyl)-sn-glycero-3-phosphoethanolamine <=> O-1-Alk-1-enyl-2-acyl-sn-glycero-3-phosphoethanolamine. O-1-Alk-1-enyl-2-acyl-sn-glycero-3-phosphoethanolamine + H2O <=> 1-(1-Alkenyl)-sn-glycero-3-phosphoethanolamine + Carboxylate (R07379, EC 3.1.1.4). Catalysed by secretory phospholipase A2: GXIVsPLA2, sPLA2, GIIIspla2, 6633565; calcium-independent phospholipase A2: iPLA2-VIA.
* 9-cis-Retinol <=> 9-cis-Retinal. 9-cis-Retinol + NADP+ <=> 9-cis-Retinal + NADPH + H+ (R08383, EC 1.1.1.-). Catalysed by dehydrogenase/reductase SDR family member 4: Dhrs4.
* N-Acetyl-D-galactosamine <=> N-Acetyl-alpha-D-galactosamine 1-phosphate. N-Acetyl-D-galactosamine + ATP <=> N-Acetyl-alpha-D-galactosamine 1-phosphate + ADP (R08967, EC 2.7.1.157). Catalysed by N-acetylgalactosamine kinase: Galk (6623682).
* FADH2 <=> FAD. FAD + NADPH + H+ <=> FADH2 + NADP+ (R09520, EC 1.5.1.30). Catalysed by biliverdin reductase / flavin reductase: 6630042.
* Phosphatidylinositol-3,4,5-trisphosphate <=> 1-Phosphatidyl-1D-myo-inositol 3,4-bisphosphate. Phosphatidylinositol-3,4,5-trisphosphate + H2O <=> 1-Phosphatidyl-1D-myo-inositol 3,4-bisphosphate + Orthophosphate (R09827, EC 3.1.3.36). Catalysed by inositol polyphosphate 5-phosphatase INPP5B/F: Ocrl; inositol polyphosphate 5-phosphatase INPP5E: INPP5E; synaptojanin: Synj.
* Leukotriene C4 <=> Leukotriene D4. Leukotriene C4 + H2O <=> Leukotriene D4 + L-Glutamate (R09875, EC 3.4.19.14). Catalysed by gamma-glutamyltranspeptidase / glutathione hydrolase / leukotriene-C4 hydrolase: 6633412, Ggt-1.
* 2,3-Epoxymenaquinone <=> Menaquinol. 2,3-Epoxymenaquinone + Gla protein + H2O <=> Menaquinol + Gla protein precursor + CO2 + Oxygen (R09991, EC 4.1.1.90). Catalysed by vitamin K-dependent gamma-carboxylase: GC.
* Very-long-chain (3R)-3-hydroxyacyl-CoA <=> Very-long-chain 3-oxoacyl-CoA. Very-long-chain (3R)-3-hydroxyacyl-CoA + NADP+ <=> Very-long-chain 3-oxoacyl-CoA + NADPH + H+ (R10826, EC 1.1.1.330). Catalysed by 17beta-estradiol 17-dehydrogenase / very-long-chain 3-oxoacyl-CoA reductase: spidey.
* Very-long-chain (3R)-3-hydroxyacyl-CoA <=> Very-long-chain trans-2,3-dehydroacyl-CoA. Very-long-chain (3R)-3-hydroxyacyl-CoA <=> Very-long-chain trans-2,3-dehydroacyl-CoA + H2O (R10827, EC 4.2.1.134). Catalysed by very-long-chain (3R)-3-hydroxyacyl-CoA dehydratase: Hacd1 (6628927), Hacd2 (6634143).
* 1-Phosphatidyl-1D-myo-inositol 3,5-bisphosphate <=> 1-Phosphatidyl-1D-myo-inositol 5-phosphate. 1-Phosphatidyl-1D-myo-inositol 3,5-bisphosphate + H2O <=> 1-Phosphatidyl-1D-myo-inositol 5-phosphate + Orthophosphate (R10928, EC 3.1.3.95). Catalysed by myotubularin-related protein 1/2: mtm (6627581); myotubularin-related protein 3/4: 6636665; myotubularin-related protein 6/7/8: Mtmr6 (6626897); myotubularin-related protein 14: EDTP (6625855).
* 1-Phosphatidyl-1D-myo-inositol 5-phosphate <=> 1-Phosphatidyl-D-myo-inositol 4,5-bisphosphate. ATP + 1-Phosphatidyl-1D-myo-inositol 5-phosphate <=> ADP + 1-Phosphatidyl-D-myo-inositol 4,5-bisphosphate (R05803, EC 2.7.1.149). Catalysed by 1-phosphatidylinositol-5-phosphate 4-kinase: PIP4K (6636216).
* (S)-2-Aminobutanoate <=> 2-Oxobutanoate. (S)-2-Aminobutanoate + 2-Oxoglutarate <=> 2-Oxobutanoate + L-Glutamate (R10991, EC 2.6.1.42). Catalysed by branched-chain amino acid aminotransferase: Bcat.
* (S)-2-Aminobutanoate <=> 2-Oxobutanoate. L-Alanine + 2-Oxobutanoate <=> Pyruvate + (S)-2-Aminobutanoate (R10992, EC 2.6.1.44). Catalysed by alanine-glyoxylate transaminase / (R)-3-amino-2-methylpropionate-pyruvate transaminase: 6622852.
* (S)-2-Aminobutanoate <=> gamma-L-Glutamyl-L-2-aminobutyrate. ATP + L-Glutamate + (S)-2-Aminobutanoate <=> ADP + Orthophosphate + gamma-L-Glutamyl-L-2-aminobutyrate (R10993, EC 6.3.2.2). Catalysed by glutamate---cysteine ligase catalytic subunit: Gclc; glutamate---cysteine ligase regulatory subunit: Gclm.
* gamma-L-Glutamyl-L-2-aminobutyrate <=> Ophthalmate. ATP + gamma-L-Glutamyl-L-2-aminobutyrate + Glycine <=> ADP + Orthophosphate + Ophthalmate (R10994, EC 6.3.2.3). Catalysed by glutathione synthase: Gss2.
* 1-Phosphatidyl-1D-myo-inositol 3,5-bisphosphate <=> 1-Phosphatidyl-1D-myo-inositol 3-phosphate. 1-Phosphatidyl-1D-myo-inositol 3,5-bisphosphate + H2O <=> 1-Phosphatidyl-1D-myo-inositol 3-phosphate + Orthophosphate (R12124, EC 3.1.3.-). Catalysed by phosphatidylinositol 3,5-bisphosphate 5-phosphatase: FIG4 (6627308).
* Polyprenol <=> Dolichol. Dolichol + NADP+ <=> Polyprenol + NADPH + H+ (R12299, EC 1.3.1.94). Catalysed by 3-oxo-5-alpha-steroid 4-dehydrogenase 3 / polyprenol reductase: 6627557.
* Dolichal <=> ditrans,polycis-Polyprenal. Dolichal + NADP+ <=> ditrans,polycis-Polyprenal + NADPH + H+ (R13444, EC 1.3.1.94). Catalysed by 3-oxo-5-alpha-steroid 4-dehydrogenase 3 / polyprenol reductase: 6627557.
* C22972 <=> C22966 + Hexadecanoic acid. C22972 + H2O <=> C22966 + Hexadecanoic acid (R12687, EC 3.-.-.-). Catalysed by GPI inositol-deacylase: PGAP1.
* C22966 <=> C22967. C22966 + H2O <=> C22967 + Unsaturated fatty acid (R13395, EC 3.1.1.-). Catalysed by post-GPI attachment to proteins factor 3: PGAP3.
* Acyl-[acyl-carrier protein] + Malonyl-[acyl-carrier protein] <=> 3-Oxoacyl-[acyl-carrier protein] + CO2 + Acyl-carrier protein (R02768, EC 2.3.1.179). Catalysed by 3-oxoacyl-[acyl-carrier-protein] synthase II: 6632543.

Other genes on the map:
* RFeSP (6627842): cytochrome b-c1 complex subunit Rieske, mitochondrial [K00411; EC 7.1.1.8]
* Cyt-c1 (6624543): cytochrome c1, heme protein, mitochondrial [K00413]
* Cyt-c1L (6634868): uncharacterized protein Cyt-c1L [K00413]
* UQCR-C2 (6624018): cytochrome b-c1 complex subunit 2, mitochondrial [K00415]
* UQCR-11 (6629305): cytochrome b-c1 complex subunit 6, mitochondrial [K00416]
* UQCR-14 (6636669): cytochrome b-c1 complex subunit 7 [K00417]
* UQCR-Q (6622286): cytochrome b-c1 complex subunit 8 [K00418]
* ox (116650971): cytochrome b-c1 complex subunit 9 [K00419]
* 6636409: cytochrome b-c1 complex subunit 9 [K00419]
* UQCR-6.4 (6625047): uncharacterized protein UQCR-6.4 [K00420]
* Desat1 (6630249): acyl-CoA Delta-9 desaturase [K00507; EC 1.14.19.1]
* Desat2 (6630251): acyl-CoA Delta-9 desaturase [K00507; EC 1.14.19.1]
* 6632424: acyl-CoA Delta12-desaturase [K00507; EC 1.14.19.1]
* 6632428: acyl-CoA Delta(11) desaturase [K00507; EC 1.14.19.1]
* 6632429: acyl-CoA Delta-9 desaturase [K00507; EC 1.14.19.1]
* 6632620: acyl-CoA desaturase isoform X1 [K00507; EC 1.14.19.1]
* Hsepi (6626477): D-glucuronyl C5-epimerase B [K01793; EC 5.1.3.17]
* ATPsynB (6622918): ATP synthase subunit b, mitochondrial [K02127]
* ATPsynC (6632824): ATP synthase lipid-binding protein, mitochondrial [K02128]
* ATPsynE (6631207): ATP synthase subunit e, mitochondrial [K02129]
* ATPsynF (6625886): putative ATP synthase subunit f, mitochondrial [K02130]
* blw (6625600): ATP synthase subunit alpha, mitochondrial [K02132]
* ATPsynbetaL (6622056): ATP synthase subunit beta, mitochondrial isoform X2 [K02133; EC 7.1.2.2]
* ATPsynbeta (6636204): ATP synthase subunit beta, mitochondrial [K02133; EC 7.1.2.2]
* ATPsyndelta (6631937): ATP synthase subunit delta, mitochondrial [K02134]
* sun (6636715): protein stunted isoform X1 [K02135]
* ATPsyngamma (6632261): ATP synthase subunit gamma, mitochondrial [K02136]
* ATPsynO (6630272): ATP synthase subunit O, mitochondrial [K02137]
* ATPsynD (6634879): ATP synthase subunit d, mitochondrial [K02138]
* ATPsynGL (6627466): ATP synthase subunit g, mitochondrial [K02140]
* ATPsynG (6627756): ATP synthase subunit g, mitochondrial [K02140]
* VhaSFD (6628447): V-type proton ATPase subunit H isoform X1 [K02144]
* 116649743: V-type proton ATPase catalytic subunit A [K02145; EC 7.1.2.2]
* 6627360: V-type proton ATPase catalytic subunit A [K02145; EC 7.1.2.2]
* 6627364: V-type proton ATPase catalytic subunit A [K02145; EC 7.1.2.2]
* VhaAC39-1 (6634718): V-type proton ATPase subunit d 1 [K02146]
* Vha55 (6635081): V-type proton ATPase subunit B [K02147]
* Vha44 (6636319): V-type proton ATPase subunit C isoform X2 [K02148]
* Vha36-1 (6625342): V-type proton ATPase subunit D 1 [K02149]
* Vha36-3 (6633407): V-type proton ATPase subunit D 2 [K02149]
* Vha26 (6629563): V-type proton ATPase subunit E [K02150]
* 6632328: V-type proton ATPase subunit F 1 [K02151]
* Osi1 (6635116): V-type proton ATPase subunit F isoform X4 [K02151]
* 6636756: V-type proton ATPase subunit F 1 isoform X1 [K02151]
* Vha13 (6630237): V-type proton ATPase subunit G [K02152]
* VhaM9.7-c (6623209): V-type proton ATPase subunit e [K02153]
* VhaM9.7-a (6624342): V-type proton ATPase subunit e 2 [K02153]
* VhaM9.7-b (6624477): V-type proton ATPase subunit e [K02153]
* Vha100-5 (6627714): V-type proton ATPase 116 kDa subunit a 1 [K02154]
* Vha100-1 (6630750): V-type proton ATPase 116 kDa subunit a 1 isoform X1 [K02154]
* 6632846: V-type proton ATPase 116 kDa subunit a 1 [K02154]
* 6632847: V-type proton ATPase 116 kDa subunit a 1 [K02154]
* 26531309: V-type proton ATPase 16 kDa proteolipid subunit c [K02155]
* 6623099: V-type proton ATPase 16 kDa proteolipid subunit c [K02155]
* 6623155: V-type proton ATPase 16 kDa proteolipid subunit c [K02155]
* Vha16-1 (6624854): V-type proton ATPase 16 kDa proteolipid subunit c [K02155]
* 6628498: V-type proton ATPase 16 kDa proteolipid subunit c [K02155]
* Cox11 (26531832): cytochrome c oxidase assembly protein ctaG [K02258]
* Cox17 (6634758): cytochrome c oxidase copper chaperone [K02260]
* COX4 (6628299): cytochrome c oxidase subunit 4 isoform 1, mitochondrial [K02263]
* COX5A (6630119): cytochrome c oxidase subunit 5A, mitochondrial [K02264]
* COX5BL (6628222): cytochrome c oxidase subunit 5B, mitochondrial [K02265]
* COX5B (6628223): cytochrome c oxidase subunit 5B, mitochondrial [K02265]
* levy (6625871): cytochrome c oxidase subunit 6A, mitochondrial [K02266]
* 6634559: cytochrome c oxidase subunit 6B1 isoform X2 [K02267]
* cype (6628100): cytochrome c oxidase subunit 6C-1 [K02268]
* COX7AL2 (6628462): cytochrome c oxidase subunit 7A1, mitochondrial [K02270]
* COX7A (6629883): cytochrome c oxidase subunit 7A, mitochondrial [K02270]
* COX7C (6625592): cytochrome c oxidase subunit 7C, mitochondrial [K02272]
* COX8 (6623970): uncharacterized protein COX8 [K02273]
* Oscillin (6628032): glucosamine-6-phosphate isomerase isoform X2 [K02564; EC 3.5.99.6]
* sfl (6623654): bifunctional heparan sulfate N-deacetylase/N-sulfotransferase [K02577; EC 3.5.1.-, 2.8.2.8]
* 6622663: acetyl-coenzyme A transporter 1 [K03372; EC 2.3.1.-]
* VhaPPA1-1 (6629809): V-type proton ATPase 21 kDa proteolipid subunit c'' [K03661]
* VhaPPA1-2 (6629811): V-type proton ATPase 21 kDa proteolipid subunit c'' [K03661]
* VhaAC45 (6625685): V-type proton ATPase subunit S1 [K03662]
* ND-18 (6634678): NADH dehydrogenase [ubiquinone] iron-sulfur protein 4, mitochondrial [K03937]
* ND-15 (6628762): uncharacterized protein ND-15 [K03938]
* ND-13A (6628867): NADH dehydrogenase [ubiquinone] iron-sulfur protein 6, mitochondrial [K03939]
* ND-MWFE (26531913): NADH dehydrogenase [ubiquinone] 1 alpha subcomplex subunit 1 isoform X2 [K03945]
* ND-MLRQ (6629302): cytochrome c oxidase subunit NDUFA4 [K03948]
* ND-13B (6623954): NADH dehydrogenase [ubiquinone] 1 alpha subcomplex subunit 5 [K03949]
* ND-B14 (6626745): NADH dehydrogenase [ubiquinone] 1 alpha subcomplex subunit 6 [K03950]
* ND-B14.5A (6633299): NADH dehydrogenase [ubiquinone] 1 alpha subcomplex subunit 7 [K03951]
* ND-19 (6625042): NADH dehydrogenase [ubiquinone] 1 alpha subcomplex subunit 8 [K03952]
* ND-39 (6624565): NADH dehydrogenase [ubiquinone] 1 alpha subcomplex subunit 9, mitochondrial [K03953]
* ND-42 (6630970): NADH dehydrogenase [ubiquinone] 1 alpha subcomplex subunit 10, mitochondrial [K03954]
* ND-ACP (6622718): acyl carrier protein, mitochondrial isoform X3 [K03955]
* ND-B14.7 (6626818): NADH dehydrogenase [ubiquinone] 1 alpha subcomplex subunit 11 [K03956]
* ND-MNLL (116649734): NADH dehydrogenase [ubiquinone] 1 beta subcomplex subunit 1 [K03957]
* 26530948: NADH dehydrogenase [ubiquinone] 1 beta subcomplex subunit 2, mitochondrial [K03958]
* ND-B12 (6626480): NADH dehydrogenase [ubiquinone] 1 beta subcomplex subunit 3 [K03959]
* ND-B15 (6625010): NADH dehydrogenase [ubiquinone] 1 beta subcomplex subunit 4 [K03960]
* ND-SGDH (6623236): NADH dehydrogenase [ubiquinone] 1 beta subcomplex subunit 5, mitochondrial [K03961]
* ND-B17 (6634209): uncharacterized protein ND-B17 [K03962]
* ND-B18 (6633672): NADH dehydrogenase [ubiquinone] 1 beta subcomplex subunit 7 [K03963]
* ND-ASHI (6633553): NADH dehydrogenase [ubiquinone] 1 beta subcomplex subunit 8, mitochondrial [K03964]
* ND-B22 (6634323): NADH dehydrogenase [ubiquinone] 1 beta subcomplex subunit 9 [K03965]
* ND-PDSW (6628682): NADH dehydrogenase [ubiquinone] 1 beta subcomplex subunit 10 [K03966]
* ND-B14.5B (6628132): NADH dehydrogenase [ubiquinone] 1 subunit C2 [K03968]
* GAA1 (6633451): glycosylphosphatidylinositol anchor attachment 1 protein [K05289]
* PIG-K (6636125): putative GPI-anchor transamidase isoform X2 [K05290]
* 6632512: GPI transamidase component PIG-S isoform X2 [K05291]
* PIG-T (6631743): GPI transamidase component PIG-T [K05292]
* PIG-U (6629089): phosphatidylinositol glycan anchor biosynthesis class U protein [K05293]
* Cyt-c-d (6628445): cytochrome c-1 [K08738]
* Cyt-c-p (6628446): cytochrome c-2 [K08738]
* NP15.6 (6635037): NADH dehydrogenase [ubiquinone] 1 beta subcomplex subunit 11, mitochondrial [K11351]
* ND-B17.2 (6628889): probable NADH dehydrogenase [ubiquinone] 1 alpha subcomplex subunit 12 [K11352]
* ND-B16.6 (6633237): NADH dehydrogenase [ubiquinone] 1 alpha subcomplex subunit 13 [K11353]
* 26531130: cytochrome P450 307a1 isoform X1 [K14939]
* 6630911: cytochrome P450 307a1 [K14939]
* Pfrx (6634676): 6-phosphofructo-2-kinase/fructose-2, 6-bisphosphatase 1 isoform X4 [K19029; EC 2.7.1.105, 3.1.3.46]
* Tdc2 (6626705): aromatic-L-amino-acid decarboxylase [K22329; EC 4.1.1.25]
* 6630972: oxaloacetate tautomerase fahd2, mitochondrial [K29029; EC 5.3.2.2]
* 6631083: oxaloacetate tautomerase Fahd2a, mitochondrial [K29029; EC 5.3.2.2]

Modules complete in this genome:
* Serine biosynthesis, glycerate-3P => serine (M00020)
* GABA (gamma-Aminobutyrate) shunt (M00027)
* C10-C20 isoprenoid biosynthesis, non-plant eukaryotes (M00367)
* Methionine degradation (M00035)
* Ubiquinone biosynthesis, eukaryotes, 4-hydroxybenzoate + polyprenyl-PP => ubiquinone (M00128)
* Pyrimidine degradation, uracil => beta-alanine, thymine => 3-aminoisobutanoate (M00046)
* De novo purine biosynthesis, PRPP + glutamine => IMP (M00048)
* Adenine ribonucleotide biosynthesis, IMP => ADP,ATP (M00049)
* Guanine ribonucleotide biosynthesis, IMP => GDP,GTP (M00050)
* Pyrimidine ribonucleotide biosynthesis, UMP => UDP/UTP,CDP/CTP (M00052)
* Inositol phosphate metabolism, PI=> PIP2 => Ins(1,4,5)P3 => Ins(1,3,4,5)P4 (M00130)
* Polyamine biosynthesis, arginine => ornithine => putrescine (M00134)
* Deoxyribonucleotide biosynthesis, ADP/GDP/CDP/UDP => dATP/dGTP/dCTP/dUTP (M00053)
* Leucine degradation, leucine => acetoacetate + acetyl-CoA (M00036)
* beta-Oxidation, acyl-CoA synthesis (M00086)
* C1-unit interconversion, eukaryotes (M00141)
* Glycosaminoglycan biosynthesis, linkage tetrasaccharide (M00057)
* Glycosaminoglycan biosynthesis, chondroitin sulfate backbone (M00058)
* Glycosaminoglycan biosynthesis, heparan sulfate backbone (M00059)
* Cysteine biosynthesis, homocysteine + serine => cysteine (M00338)
* Tyrosine degradation, tyrosine => homogentisate (M00044)
* NADH dehydrogenase (ubiquinone) Fe-S protein/flavoprotein complex, mitochondria (M00143)
* Succinate dehydrogenase (ubiquinone) (M00148)
* Citrate cycle, first carbon oxidation, oxaloacetate => 2-oxoglutarate (M00010)
* Citrate cycle, second carbon oxidation, 2-oxoglutarate => oxaloacetate (M00011)
* Glycolysis, core module involving three-carbon compounds (M00002)
* Gluconeogenesis, oxaloacetate => fructose-6P (M00003)
* PRPP biosynthesis, ribose-5P => PRPP (M00005)
* Glycolysis (Embden-Meyerhof pathway), glucose => pyruvate (M00001)
* Glutathione biosynthesis, glutamate => glutathione (M00118)
* Fatty acid elongation in endoplasmic reticulum (M00415)
* Pentose phosphate pathway, non-oxidative phase, fructose-6P => ribose-5P (M00007)
* Citrate cycle (TCA cycle, Krebs cycle) (M00009)
* Malonate semialdehyde pathway, propanoyl-CoA => acetyl-CoA (M00013)
* Glucuronate pathway (uronate pathway) (M00014)
* Proline biosynthesis, glutamate => proline (M00015)
* Coenzyme A biosynthesis, pantothenate => CoA (M00120)
* C5 isoprenoid biosynthesis, mevalonate pathway (M00095)
* Acylglycerol degradation (M00098)
* Sphingosine biosynthesis (M00099)
* Sphingosine degradation (M00100)
* UDP-Glc biosynthesis, Glc => UDP-Glc (M00549)
* Glycine cleavage system (M00621)
* N-glycan precursor trimming (M00073)
* V-type ATPase, eukaryotes (M00160)
* Fatty acid biosynthesis, initiation (M00082)
* Fatty acid biosynthesis, elongation (M00083)
* Pyruvate oxidation, pyruvate => acetyl-CoA (M00307)
* Fatty acid elongation in mitochondria (M00085)
* beta-Oxidation (M00087)
* Triacylglycerol biosynthesis (M00089)
* Phosphatidylethanolamine (PE) biosynthesis, ethanolamine => PE (M00092)
* Ceramide biosynthesis (M00094)
* beta-Oxidation, peroxisome, VLCFA (M00861)
* Heme biosynthesis, animals and fungi, glycine => heme (M00868)
* Tetrahydrobiopterin biosynthesis, GTP => BH4 (M00842)
* Glycogen degradation, glycogen => glucose-6P (M00855)
* Glycogen biosynthesis, glucose-1P => glycogen/starch (M00854)
* Lipoic acid biosynthesis, eukaryotes, octanoyl-ACP => dihydrolipoyl-H (M00882)
* Lipoic acid biosynthesis, animals and bacteria, octanoyl-ACP => dihydrolipoyl-H => dihydrolipoyl-E2 (M00883)
* UDP-GlcNAc biosynthesis, eukaryotes, Fru-6P => UDP-GlcNAc (M00892)
* Proline degradation, proline => glutamate (M00970)
* Proline metabolism (M00972)
* Guanine ribonucleotide degradation, GMP => Urate (M00959)
* Adenine ribonucleotide degradation, AMP => Urate (M00958)
* GDP-L-Fuc biosynthesis, GDP-Man => GDP-L-Fuc (M01016)
* GPI-anchor remodeling (M00983)
* Molting hormone biosynthesis, insects, 2,22,25-trideoxyecdysone => ecdysone => 20-hydroxyecdysone (M01013)
* UDP-GlcNAc biosynthesis, GlcNAc => UDP-GlcNAc (M01003)
* GDP-Man biosynthesis, Man => GDP-Man (M01015)
* GDP-Man biosynthesis, Fru-6P => GDP-Man (M01000)

Related pathways:
* Glycolysis / Gluconeogenesis; Citrate cycle (TCA cycle); Pentose phosphate pathway; Pentose and glucuronate interconversions; Fructose and mannose metabolism; Galactose metabolism; Ascorbate and aldarate metabolism; Fatty acid biosynthesis; Fatty acid elongation; Fatty acid degradation; Steroid biosynthesis; Ubiquinone and other terpenoid-quinone biosynthesis; Oxidative phosphorylation; Arginine biosynthesis; Purine metabolism; Caffeine metabolism; Pyrimidine metabolism; Alanine, aspartate and glutamate metabolism; Glycine, serine and threonine metabolism; Cysteine and methionine metabolism; Valine, leucine and isoleucine degradation; Valine, leucine and isoleucine biosynthesis; Lysine degradation; Arginine and proline metabolism; Histidine metabolism; Tyrosine metabolism; Phenylalanine metabolism; Tryptophan metabolism; Phenylalanine, tyrosine and tryptophan biosynthesis; beta-Alanine metabolism; Taurine and hypotaurine metabolism; Phosphonate and phosphinate metabolism; Selenocompound metabolism; D-Amino acid metabolism; Glutathione metabolism; Starch and sucrose metabolism; N-Glycan biosynthesis; Other glycan degradation; Mucin type O-glycan biosynthesis; Various types of N-glycan biosynthesis; Other types of O-glycan biosynthesis; Mannose type O-glycan biosynthesis; Amino sugar and nucleotide sugar metabolism; Glycosaminoglycan degradation; Glycosaminoglycan biosynthesis - chondroitin sulfate / dermatan sulfate; Glycosaminoglycan biosynthesis - heparan sulfate / heparin; Glycerolipid metabolism; Inositol phosphate metabolism; Glycosylphosphatidylinositol (GPI)-anchor biosynthesis; Glycerophospholipid metabolism; Ether lipid metabolism; Arachidonic acid metabolism; alpha-Linolenic acid metabolism; Sphingolipid metabolism; Glycosphingolipid biosynthesis - lacto and neolacto series; Glycosphingolipid biosynthesis - globo and isoglobo series; Glycosphingolipid biosynthesis - ganglio series; Pyruvate metabolism; Glyoxylate and dicarboxylate metabolism; Propanoate metabolism; Butanoate metabolism; One carbon pool by folate; Thiamine metabolism; Riboflavin metabolism; Vitamin B6 metabolism; Nicotinate and nicotinamide metabolism; Pantothenate and CoA biosynthesis; Biotin metabolism; Lipoic acid metabolism; Folate biosynthesis; Retinol metabolism; Porphyrin metabolism; Terpenoid backbone biosynthesis; Nitrogen metabolism; Sulfur metabolism; Metabolism of xenobiotics by cytochrome P450; Insect hormone biosynthesis; Drug metabolism - cytochrome P450; Drug metabolism - other enzymes; Biosynthesis of unsaturated fatty acids
